A KEGG organism pathway
Organism: Oryzias melastigma (Indian medaka) (Eukaryotes > Animals > Fishes > other Teleostei)
The steps and any description are KEGG's general ones. This genome's genes are matched to them by orthology.

Reaction sequence 1:
Step 1: UDP-N-acetyl-alpha-D-glucosamine => N-Acetyl-D-mannosamine. UDP-N-acetyl-alpha-D-glucosamine + H2O <=> N-Acetyl-D-mannosamine + UDP (R00414, EC 3.2.1.183). Catalysed by bifunctional UDP-N-acetylglucosamine 2-epimerase / N-acetylmannosamine kinase: gne (112137366).
Step 2: N-Acetyl-D-mannosamine => N-Acetyl-D-mannosamine 6-phosphate. ATP + N-Acetyl-D-mannosamine <=> ADP + N-Acetyl-D-mannosamine 6-phosphate (R02705, EC 2.7.1.60). Catalysed by bifunctional UDP-N-acetylglucosamine 2-epimerase / N-acetylmannosamine kinase: gne.
Step 3: N-Acetyl-D-mannosamine 6-phosphate => N-Acetylneuraminate 9-phosphate. N-Acetylneuraminate 9-phosphate + Orthophosphate <=> N-Acetyl-D-mannosamine 6-phosphate + Phosphoenolpyruvate + H2O (R04435, EC 2.5.1.56, 2.5.1.57). Catalysed by sialic acid synthase: nansa (112137589).
Step 4: N-Acetylneuraminate 9-phosphate => N-Acetylneuraminate. N-Acetylneuraminate 9-phosphate + H2O <=> N-Acetylneuraminate + Orthophosphate (R01805, EC 3.1.3.29). Catalysed by N-acylneuraminate-9-phosphatase: 112140816.
Step 5: N-Acetylneuraminate <=> CMP-N-acetylneuraminate. CTP + N-Acetylneuraminate <=> Diphosphate + CMP-N-acetylneuraminate (R01117, EC 2.7.7.43). Catalysed by N-acylneuraminate/3-deoxy-D-glycero-D-galacto-nononate cytidylyltransferase: cmasa (112156064).
Step 6: CMP-N-acetylneuraminate <=> CMP-N-glycoloylneuraminate. CMP-N-acetylneuraminate + 2 Ferrocytochrome b5 + Oxygen + 2 H+ <=> CMP-N-glycoloylneuraminate + 2 Ferricytochrome b5 + H2O (R01115, EC 1.14.18.2). Catalysed by CMP-N-acetylneuraminate monooxygenase: cmah (112140010).

Reaction sequence 2:
Step 1: D-Fructose 6-phosphate => D-Glucosamine 6-phosphate. L-Glutamine + D-Fructose 6-phosphate <=> L-Glutamate + D-Glucosamine 6-phosphate (R00768, EC 2.6.1.16). Catalysed by glutamine---fructose-6-phosphate transaminase (isomerizing): gfpt1 (112148516), gfpt2 (112153233).
Step 2: D-Glucosamine 6-phosphate => N-Acetyl-D-glucosamine 6-phosphate. Acetyl-CoA + D-Glucosamine 6-phosphate <=> CoA + N-Acetyl-D-glucosamine 6-phosphate (R02058, EC 2.3.1.4). Catalysed by glucosamine-phosphate N-acetyltransferase: gnpnat1 (112161023).
Step 3: N-Acetyl-D-glucosamine 6-phosphate <=> N-Acetyl-alpha-D-glucosamine 1-phosphate (R08193, EC 5.4.2.3). Catalysed by phosphoacetylglucosamine mutase: pgm3 (112158333).
Step 4: N-Acetyl-alpha-D-glucosamine 1-phosphate => UDP-N-acetyl-alpha-D-glucosamine. UTP + N-Acetyl-alpha-D-glucosamine 1-phosphate <=> Diphosphate + UDP-N-acetyl-alpha-D-glucosamine (R00416, EC 2.7.7.23). Catalysed by UDP-N-acetylglucosamine/UDP-N-acetylgalactosamine diphosphorylase: uap1l1 (112141659), uap1 (112150783).

Reaction sequence 3:
Step 1: alpha-D-Glucose => alpha-D-Glucose 6-phosphate. ATP + alpha-D-Glucose <=> ADP + alpha-D-Glucose 6-phosphate (R01786, EC 2.7.1.1, 2.7.1.2). Catalysed by hexokinase: 112141117, hk2 (112148289), 112157010, 112160408, 112160409; glucokinase: gck (112148443).
Step 2: alpha-D-Glucose 6-phosphate => D-Glucose 1-phosphate. D-Glucose 1-phosphate <=> alpha-D-Glucose 6-phosphate (R00959, EC 5.4.2.2). Catalysed by phosphoglucomutase: 112147215, pgm1 (112150512); phosphoglucomutase / phosphopentomutase: pgm2 (112157016).
Step 3: D-Glucose 1-phosphate => UDP-glucose. UTP + D-Glucose 1-phosphate <=> Diphosphate + UDP-glucose (R00289, EC 2.7.7.9). Catalysed by UTP--glucose-1-phosphate uridylyltransferase: 112157008, ugp2b (112162051).

Reaction sequence 4:
Step 1: D-Mannose => D-Mannose 6-phosphate. ATP + D-Mannose <=> ADP + D-Mannose 6-phosphate (R01326, EC 2.7.1.1). Catalysed by hexokinase: 112141117, hk2, 112157010, 112160408, 112160409.
Step 2: D-Mannose 6-phosphate <=> D-Mannose 1-phosphate (R01818, EC 5.4.2.8). Catalysed by phosphomannomutase: pmm1 (112145920), pmm2 (112157072).
Step 3: D-Mannose 1-phosphate => GDP-mannose. GTP + D-Mannose 1-phosphate <=> Diphosphate + GDP-mannose (R00885, EC 2.7.7.13). Catalysed by mannose-1-phosphate guanylyltransferase: gmppb (112152003), gmppaa (112155550).

Reaction sequence 5:
Step 1: alpha-D-Galactose => alpha-D-Galactose 1-phosphate. ATP + alpha-D-Galactose <=> ADP + alpha-D-Galactose 1-phosphate (R01092, EC 2.7.1.6). Catalysed by galactokinase: galk1 (112140429).
Step 2: alpha-D-Galactose 1-phosphate => UDP-alpha-D-galactose. UDP-glucose + alpha-D-Galactose 1-phosphate <=> D-Glucose 1-phosphate + UDP-alpha-D-galactose (R00955, EC 2.7.7.12). Catalysed by UDPglucose--hexose-1-phosphate uridylyltransferase: galt (112136131).

Reaction sequence 6:
Step 1: GDP-mannose => GDP-4-dehydro-6-deoxy-D-mannose. GDP-mannose <=> GDP-4-dehydro-6-deoxy-D-mannose + H2O (R00888, EC 4.2.1.47). Catalysed by GDPmannose 4,6-dehydratase: gmds (112150801).
Step 2: GDP-4-dehydro-6-deoxy-D-mannose => GDP-L-fucose. GDP-L-fucose + NADP+ <=> GDP-4-dehydro-6-deoxy-D-mannose + NADPH + H+ (R05692, EC 1.1.1.271). Catalysed by GDP-L-fucose synthase: 112150293.

Reaction sequence 7:
Step 1: L-Fucose => L-Fucose 1-phosphate. ATP + L-Fucose <=> ADP + L-Fucose 1-phosphate (R03161, EC 2.7.1.52). Catalysed by fucokinase: fcsk (112151867).
Step 2: L-Fucose 1-phosphate => GDP-L-fucose. GTP + L-Fucose 1-phosphate <=> Diphosphate + GDP-L-fucose (R01951, EC 2.7.7.30). Catalysed by fucose-1-phosphate guanylyltransferase: fpgt (112136849).

Reaction sequence 8 (genes listed for only part of it):
Step 1: UDP-glucose => UDP-glucuronate. UDP-glucose + H2O + 2 NAD+ <=> UDP-glucuronate + 2 NADH + 2 H+ (R00286, EC 1.1.1.22). Catalysed by UDPglucose 6-dehydrogenase: ugdh (112157439).
Step 2: UDP-glucuronate => UDP-D-xylose. UDP-glucuronate <=> UDP-D-xylose + CO2 (R01384, EC 4.1.1.35). Catalysed by UDP-glucuronate decarboxylase: uxs1 (112155287).
Step 3: UDP-D-xylose <=> UDP-L-arabinose. Reaction R01473. No gene is listed for this step.

Reaction sequence 9 (genes listed for only part of it):
Step 1: myo-Inositol => D-Glucuronate. myo-Inositol + Oxygen <=> D-Glucuronate + H2O (R01184, EC 1.13.99.1). Catalysed by inositol oxygenase: miox (112151774).
Step 2: D-Glucuronate => D-Glucuronate 1-phosphate. ATP + D-Glucuronate <=> ADP + D-Glucuronate 1-phosphate (R01476, EC 2.7.1.43). Catalysed by glucuronokinase: gkup (112136452).
Step 3: D-Glucuronate 1-phosphate => UDP-glucuronate. Reaction R01381. No gene is listed for this step.

Further reactions:
* dTDP-glucose => dTDP-4-oxo-6-deoxy-D-glucose. dTDP-glucose <=> dTDP-4-oxo-6-deoxy-D-glucose + H2O (R06513, EC 4.2.1.46). Catalysed by dTDP-glucose 4,6-dehydratase: 112142216.
* D-Fructose 6-phosphate <=> D-Mannose 6-phosphate. D-Mannose 6-phosphate <=> D-Fructose 6-phosphate (R00772, EC 5.3.1.8). Catalysed by mannose-6-phosphate isomerase: mpi (112141246).
* N-Acetyl-alpha-D-galactosamine 1-phosphate => UDP-N-acetyl-D-galactosamine. UTP + N-Acetyl-alpha-D-galactosamine 1-phosphate <=> Diphosphate + UDP-N-acetyl-D-galactosamine (R10183, EC 2.7.7.83). Catalysed by UDP-N-acetylglucosamine/UDP-N-acetylgalactosamine diphosphorylase: uap1l1, uap1.
* D-Mannose 6-phosphate => 3-Deoxy-D-glycero-D-galacto-non-2-ulopyranosonate 9-phosphate. Phosphoenolpyruvate + D-Mannose 6-phosphate + H2O <=> 3-Deoxy-D-glycero-D-galacto-non-2-ulopyranosonate 9-phosphate + Orthophosphate (R11439, EC 2.5.1.132). Catalysed by sialic acid synthase: nansa.
* 3-Deoxy-D-glycero-D-galacto-non-2-ulopyranosonate => CMP-3-deoxy-D-glycero-D-galacto-non-2-ulopyranosonate. CTP + 3-Deoxy-D-glycero-D-galacto-non-2-ulopyranosonate <=> Diphosphate + CMP-3-deoxy-D-glycero-D-galacto-non-2-ulopyranosonate (R11441, EC 2.7.7.92). Catalysed by N-acylneuraminate/3-deoxy-D-glycero-D-galacto-nononate cytidylyltransferase: cmasa.
* N-Acetyl-D-glucosamine => N-Acetyl-D-glucosamine 6-phosphate. ATP + N-Acetyl-D-glucosamine <=> ADP + N-Acetyl-D-glucosamine 6-phosphate (R01201, EC 2.7.1.59). Catalysed by N-acetylglucosamine kinase: nagk (112156054).
* UDP-glucose <=> UDP-alpha-D-galactose (R00291, EC 5.1.3.2). Catalysed by UDP-glucose 4-epimerase: gale (112147201).
* alpha-D-Glucose 6-phosphate <=> D-Fructose 6-phosphate (R13199, EC 5.3.1.9). Catalysed by glucose-6-phosphate isomerase: gpia (112141173), gpib (112160756).
* D-Fructose => D-Fructose 6-phosphate. ATP + D-Fructose <=> ADP + D-Fructose 6-phosphate (R00760, EC 2.7.1.1). Catalysed by hexokinase: 112141117, hk2, 112157010, 112160408, 112160409.
* D-Glucosamine => D-Glucosamine 6-phosphate. ATP + D-Glucosamine <=> ADP + D-Glucosamine 6-phosphate (R01961, EC 2.7.1.1). Catalysed by hexokinase: 112141117, hk2, 112157010, 112160408, 112160409.
* N-Acetyl-D-galactosamine => N-Acetyl-alpha-D-galactosamine 1-phosphate. N-Acetyl-D-galactosamine + ATP <=> N-Acetyl-alpha-D-galactosamine 1-phosphate + ADP (R08967, EC 2.7.1.157). Catalysed by N-acetylgalactosamine kinase: galk2 (112152155).

This pathway is Biosynthesis of nucleotide sugars - Oryzias melastigma (Indian medaka).
KEGG pathway oml01250
Class: Pathway map

Modules complete in this genome:
* UDP-Glc biosynthesis, Glc => UDP-Glc (M00549)
* UDP-Gal biosynthesis, Gal => UDP-Gal (M00554)
* UDP-GlcNAc biosynthesis, eukaryotes, Fru-6P => UDP-GlcNAc (M00892)
* CMP-Neu5Ac/Neu5Gc biosynthesis, animals, UDP-GlcNAc => CMP-Neu5Ac => CMP-Neu5Gc (M00955)
* GDP-L-Fuc biosynthesis, GDP-Man => GDP-L-Fuc (M01016)
* UDP-GlcNAc biosynthesis, GlcNAc => UDP-GlcNAc (M01003)
* GDP-Man biosynthesis, Man => GDP-Man (M01015)
* GDP-L-Fuc biosynthesis, L-Fuc => GDP-L-Fuc (M01001)
* GDP-Man biosynthesis, Fru-6P => GDP-Man (M01000)
